# Cardiolipin Biosynthesis CL(13:0/18:0/i-19:0/a-25:0) (SMP0195561)

Organism: Homo sapiens
Category: Metabolite Pathway / Metabolic

## Summary
Cardiolipin (CL) is an important component of the inner mitochondrial membrane where it constitutes about 20% of the total lipid composition. It is essential for the optimal function of numerous enzymes that are involved in mitochondrial energy metabolism (Wikipedia). Cardiolipin biosynthesis occurs mainly in the mitochondria, but there also exists an alternative synthesis route for CDP-diacylglycerol that takes place in the endoplasmic reticulum. This second route may supplement this pathway. All membrane-localized enzymes are coloured dark green in the image. First, dihydroxyacetone phosphate (or glycerone phosphate) from glycolysis is used by the cytosolic enzyme glycerol-3-phosphate dehydrogenase [NAD(+)] to synthesize sn-glycerol 3-phosphate. Second, the mitochondrial outer membrane enzyme glycerol-3-phosphate acyltransferase esterifies an acyl-group to the sn-1 position of sn-glycerol 3-phosphate to form 1-acyl-sn-glycerol 3-phosphate (lysophosphatidic acid or LPA). Third, the enzyme 1-acyl-sn-glycerol-3-phosphate acyltransferase converts LPA into phosphatidic acid (PA or 1,2-diacyl-sn-glycerol 3-phosphate) by esterifying an acyl-group to the sn-2 position of the glycerol backbone. PA is then transferred to the inner mitochondrial membrane to continue cardiolipin synthesis. Fourth, magnesium-dependent phosphatidate cytidylyltransferase catalyzes the conversion of PA into CDP-diacylglycerol. Fifth, CDP-diacylglycerol--glycerol-3-phosphate 3-phosphatidyltransferase synthesizes phosphatidylglycerophosphate (PGP). Sixth, phosphatidylglycerophosphatase and protein-tyrosine phosphatase dephosphorylates PGP to form phosphatidylglycerol (PG). Last, cardiolipin synthase catalyzes the synthesis of cardiolipin by transferring a phosphatidyl group from a second CDP-diacylglycerol to PG. It requires a divalent metal cation cofactor.

## Reactions among these elements
1. Dihydroxyacetone phosphate + NADH => Glycerol 3-phosphate + NAD; catalysed by Glycerol-3-phosphate dehydrogenase [NAD(+)], cytoplasmic (GPD1)

## Proteins
Glycerol-3-phosphate dehydrogenase [NAD(+)], cytoplasmic (GPD1, P21695); 1-Acyl-sn-glycerol-3-phosphate acyltransferase epsilon (AGPAT5, Q9NUQ2); Phosphatidate cytidylyltransferase 2 (CDS2, O95674); CDP-diacylglycerol--glycerol-3-phosphate 3-phosphatidyltransferase, mitochondrial (PGS1, Q32NB8); Phosphatidylglycerophosphatase and protein-tyrosine phosphatase 1 (PTPMT1, Q8WUK0); Cardiolipin synthase (CRLS1, Q9UJA2); Glycerol-3-phosphate acyltransferase

## Genes in the diagram
GPAM

## Metabolites
CDP-DG(i-19:0/a-25:0); Coenzyme A; Cytidine monophosphate; Cytidine triphosphate; Dihydroxyacetone phosphate; Glycerol 3-phosphate; Hydrogen Ion; NAD; NADH; PG(16:0/16:0); Phosphate; Pyrophosphate; Stearoyl-CoA; Tridecanoyl-CoA; Water

## References
PMID 16678169, PMID 21173190, PMID 22409430, PMID 18238778, PMID 24549054, PMID 7772607, PMID 14702039, PMID 17974005